One subsystem of 29382.24 (emmamglass/PATHGENN), a genome-scale metabolic model of Staphylococcus cohnii: 10 reactions and 17 genes.
The model file names no subsystems; reactions are grouped by the subsystem or pathway that their identifiers have in BiGG, VMH, KEGG or MetaCyc, so a group may be only a fragment of its pathway.
Identifiers like scoh:BZ166_05475 are KEGG genes, often of other species, which seem to stand in for this genome's matching genes.

reaction | equation | compartment | EC | gene rule | PMID
D-Glyceraldehyde:Nad+ Oxidoreductase | D-Glyceraldehyde + H2O + NAD => NADH + 2 H+ + Glycerate | cytosol | 1.2.1.3 | scoh:BZ166_05475 or scoh:BZ166_08815 or scoh:BZ166_08295 or sld:T261_0279 | -
Triacylglycerol acylhydrolase | Triglyceride + H2O <=> 1,2-Diacyl-sn-glycerol + H+ + Fatty acid | cytosol | 3.1.1.3 | scoh:BZ166_03525 | -
Diglucosyl diacylglycerol synthase | UDP-glucose + Glcbeta1->3acyl2Gro <=> Diglucosyl-diacylglycerol + UDP | cytosol | 2.4.1.-, 2.4.1.315 | scoh:BZ166_00760 | -
Phosphatidylglycerol:Membrane-Derived-Oligosaccharide-D-Glucose Glycerophosphotransferase | Phosphatidylglycerol + Diglucosyl-diacylglycerol <=> Glycerophosphoglycoglycerolipid + 1,2-Diacyl-sn-glycerol | cytosol | 2.7.8.20 | scoh:BZ166_01960 or orn:DV701_17895 | -
UDPglucose:1,2-diacylglycerol 3-D-glucosyltransferase | 1,2-Diacyl-sn-glycerol + UDP-glucose <=> Glcbeta1->3acyl2Gro + UDP | cytosol | 2.4.1.157, 2.4.1.336 | scoh:BZ166_00760 | -
ATP:1,2-diacylglycerol 3-phosphotransferase | ATP + 1,2-Diacyl-sn-glycerol <=> 1,2-diacyl-sn-glycerol 3-phosphate + ADP + H+ | cytosol | 2.7.1.107 | apr:Apre_0330 or pswu:SY83_10295 or scoh:BZ166_08920 | -
Diacylglycerol Acylhydrolase | H2O + 1,2-Diacyl-sn-glycerol <=> Carboxylic acid + Glyceride + H+ | cytosol | 3.1.1.3, 3.1.1.79 | scoh:BZ166_03525 | -
Monoacylglycerol Acylhydrolase | H2O + Glyceride <=> Glycerol + Carboxylic acid + H+ | cytosol | 3.1.1.23, 3.1.1.79 | thb:N186_08475 or dmt:DESME_01210 or snl:BJD96_10735 or eio:H9L01_08510 | -
ATP:glycerol 3-phosphotransferase | ATP + Glycerol <=> ADP + H+ + Glycerol-3-phosphate | cytosol | 2.7.1.30 | snl:BJD96_08135 | -
Sn-Glycerol-3-Phosphate Phosphohydrolase | Glycerol-3-phosphate + H2O => Glycerol + Phosphate | cytosol | 3.1.3.21 | vpn:A21D_00453 | -

Genes: scoh:BZ166_00760, scoh:BZ166_05475, scoh:BZ166_08815, scoh:BZ166_08295, sld:T261_0279, apr:Apre_0330, pswu:SY83_10295, scoh:BZ166_08920, scoh:BZ166_01960, orn:DV701_17895, scoh:BZ166_03525, thb:N186_08475, dmt:DESME_01210, snl:BJD96_10735, eio:H9L01_08510, snl:BJD96_08135, vpn:A21D_00453

Subsystem: Glycerolipid metabolism